L-leucine degradation III in an organism or community that the file does not name
Subsystem of C_beijerinckii_13821 (DriesClose/Validation-PaRMMoSaHN), a genome-scale metabolic model of an organism or community that the file does not name. It holds 21 reactions and 12 genes.

- NAD + Ethanol <=> H+ + NADH + Acetaldehyde in the cytosol. Ethanol:NAD+ oxidoreductase (EC 1.1.1.1), encoded by EGBHEG_21390 or EGBHEG_23635. KEGG R00754; MetaNetX MNXR95725.
- NAD + Glycerol <=> H+ + NADH + D-Glyceraldehyde in the cytosol. Glycerol:NAD+ oxidoreductase (EC 1.1.1.1), encoded by EGBHEG_13255 or EGBHEG_14870 or EGBHEG_21390 or EGBHEG_23635. KEGG R01036; MetaNetX MNXR95709.
- 2-Oxoglutarate + L-Leucine <=> L-Glutamate + 4MOP in the cytosol. L-Leucine:2-oxoglutarate aminotransferase (EC 2.6.1.42), encoded by EGBHEG_18735. KEGG R01090; MetaNetX MNXR96229.
- 2-Oxoglutarate + L-Valine <=> L-Glutamate + 3-Methyl-2-oxobutanoate in the cytosol. L-Valine:2-oxoglutarate aminotransferase (EC 2.6.1.42), encoded by EGBHEG_18735. KEGG R01214; MetaNetX MNXR96230.
- 2-Oxoglutarate + L-Isoleucine <=> L-Glutamate + 3MOP in the cytosol. L-Isoleucine:2-oxoglutarate aminotransferase (EC 2.6.1.42), encoded by EGBHEG_18735. KEGG R02199; MetaNetX MNXR96228.
- H+ + 3MOP => CO2 + 2-Methylbutanal in the cytosol. (3S)-3-Methyl-2-oxopentanoate carboxy-lyase (EC 4.1.1.72), no gene assigned. KEGG R03894; MetaNetX MNXR94925.
- NAD + Retinol <=> H+ + NADH + Retinal in the cytosol. Retinol:NAD+ oxidoreductase (EC 1.1.1.1), encoded by EGBHEG_14345 or EGBHEG_21390 or EGBHEG_23635. KEGG R02124; MetaNetX MNXR103439.
- H+ + NADH + Propanal <=> NAD + Optal in the cytosol. Propane-1,3-diol:NAD+ 1-oxidoreductase (EC 1.1.1.1), encoded by EGBHEG_00960 or EGBHEG_02120 or EGBHEG_03285 or EGBHEG_09470 or EGBHEG_12345 or EGBHEG_21390 or EGBHEG_22150 or EGBHEG_23635. KEGG R02377; MetaNetX MNXR95727.
- NAD + 2-phenylethanol <=> H+ + NADH + alpha-Tolualdehyde in the cytosol. Phenylethylalcohol:NAD+ oxidoreductase (EC 1.1.1.1), encoded by EGBHEG_21390 or EGBHEG_23635. KEGG R02611; MetaNetX MNXR95722.
- NAD + Tyrosol <=> H+ + NADH + 4-Hydroxyphenylacetaldehyde in the cytosol. 4-Hydroxyphenylethanol:NAD+ oxidoreductase (EC 1.1.1.1), encoded by EGBHEG_21390 or EGBHEG_23635. KEGG R04304; MetaNetX MNXR108795.
- NAD + 5beta-Cholestane-3alpha,7alpha,26-triol <=> H+ + NADH + 3alpha,7alpha-Dihydroxy-5beta-cholestan-26-al in the cytosol. rxn03282 (EC 1.1.1.1), encoded by EGBHEG_21390 or EGBHEG_23635. KEGG R04805; MetaNetX MNXR109129.
- NAD + 3,4-Dihydroxyphenylethyleneglycol <=> H+ + NADH + 3,4-Dihydroxymandelaldehyde in the cytosol. 3,4-Dihydroxyphenylethyleneglycol:NAD+ oxidoreductase (EC 1.1.1.1), encoded by EGBHEG_21390 or EGBHEG_23635. KEGG R04880; MetaNetX MNXR94833.
- NAD + Isoamyl alcohol <=> H+ + NADH + 3-Methylbutanal in the cytosol. 3-Methylbutanol:NAD(P) oxidoreductase (EC 1.1.1.1), encoded by EGBHEG_21390 or EGBHEG_23635. MetaNetX MNXR95720.
- NAD + 1-Naphthalenemethanol <=> H+ + NADH + 1-Naphthaldehyde in the cytosol. 1-hydroxymethylnaphthalene:NAD+ oxidoreductase (EC 1.1.1.1), encoded by EGBHEG_21390 or EGBHEG_23635. KEGG R06917; MetaNetX MNXR110642.
- NAD + (2-Naphthyl)methanol <=> H+ + NADH + 2-Naphthaldehyde in the cytosol. (2-naphthyl)methanol:NAD+ oxidoreductase (EC 1.1.1.1), encoded by EGBHEG_21390 or EGBHEG_23635. KEGG R06927; MetaNetX MNXR110652.
- H+ + NADH + Chloral hydrate => H2O + NAD + Trichloroethanol in the cytosol. Trichloroethanol:NAD+ oxidoreductase (EC 1.1.1.1), encoded by EGBHEG_21390 or EGBHEG_23635. KEGG R07105; MetaNetX MNXR110813.
- H+ + NADH + Aldophosphamide <=> NAD + Alcophosphamide in the cytosol. alcophosphamide:NAD+ oxidoreductase (EC 1.1.1.1), encoded by EGBHEG_21390 or EGBHEG_23635. KEGG R08281; MetaNetX MNXR111836.
- NAD + 2-Phenyl-1,3-propanediol monocarbamate <=> H+ + NADH + 3-Carbamoyl-2-phenylpropionaldehyde in the cytosol. 2-phenyl-1,3-propanediol monocarbamate:NAD+ oxidoreductase (EC 1.1.1.1), encoded by EGBHEG_21390 or EGBHEG_23635. KEGG R08306; MetaNetX MNXR111858.
- NAD + 4-Hydroxy-5-phenyltetrahydro-1,3-oxazin-2-one <=> H+ + NADH + 5-Phenyl-1,3-oxazinane-2,4-dione in the cytosol. 4-hydroxy-5-phenyltetrahydro-1,3-oxazin-2-one:NAD+ oxidoreductase (EC 1.1.1.1), encoded by EGBHEG_21390 or EGBHEG_23635. KEGG R08310; MetaNetX MNXR111862.
- NAD + trans-3-Chloro-2-propene-1-ol <=> H+ + NADH + 3-Chloroallyl aldehyde in the cytosol. trans-3-Chloro-2-propene-1-ol:NAD+ oxidoreductase (EC 1.1.1.1), encoded by EGBHEG_21390 or EGBHEG_23635. KEGG R05233; MetaNetX MNXR109409.
- NAD + cis-3-Chloro-2-propene-1-ol <=> H+ + NADH + cis-3-Chloroallyl aldehyde in the cytosol. cis-3-Chloro-2-propene-1-ol:NAD+ oxidoreductase (EC 1.1.1.1), encoded by EGBHEG_21390 or EGBHEG_23635. KEGG R05234; MetaNetX MNXR109410.

Genes: EGBHEG_21390, EGBHEG_23635, EGBHEG_13255, EGBHEG_14870, EGBHEG_18735, EGBHEG_14345, EGBHEG_00960, EGBHEG_02120, EGBHEG_03285, EGBHEG_09470, EGBHEG_12345, EGBHEG_22150